GCA_042849935.1 (dienerlab/2026_strain_course): adenosylcobinamide-GDP biosynthesis from cobyrinate a,c-diamide
Organism: an organism or community that the file does not name
3 reactions and 2 genes.

- 4 H2O + 4 ATP + 4 L-Glutamine + Adenosyl cobyrinate diamide -> 4 Phosphate + 4 H+ + 4 ADP + 4 L-Glutamate + Adenosylcobyric acid in the cytosol. adenosylcobyric acid synthase (glutamine-hydrolysing) (EC 6.3.5.10), encoded by BAABZL010000001_1_3244.
- ATP + Adenosylcobyric acid + (R)-1-Aminopropan-2-yl phosphate -> Phosphate + H+ + ADP + Adenosyl cobinamide phosphate in the cytosol. adenosylcobyric acid:(R)-1-aminopropan-2-yl phosphate ligase (EC 6.3.1.10), encoded by BAABZL010000001_1_3246.
- ATP + Adenosylcobyric acid + 1-Aminopropan-2-ol -> Phosphate + H+ + ADP + Adenosyl cobinamide in the cytosol. adenosylcobyric acid:(R)-1-aminopropan-2-ol ligase (ADP-forming) (EC 6.3.1.10), encoded by BAABZL010000001_1_3246.

Genes: BAABZL010000001_1_3244, BAABZL010000001_1_3246